One subsystem of Lactobacillus kunkeei strain LAnu (Tjmoutinho/Lactobacillus), a genome-scale metabolic model of Apilactobacillus kunkeei: 3 reactions and 4 genes.
The model file names no subsystems; reactions are grouped by the subsystem or pathway that their identifiers have in BiGG, VMH, KEGG or MetaCyc, so a group may be only a fragment of its pathway.

1. 1D-myo-Inositol 3-phosphate phosphohydrolase, EC 3.1.3.25
   H2O + Inositol 3-phosphate => Phosphate + L-Inositol  (cytosol)
   Genes: 148814_._15_._peg_._888

2. ATP:streptomycin 6-phosphotransferase, EC 2.7.1.72
   ATP + Streptomycin <=> ADP + Streptomycin 6-phosphate  (cytosol)
   Genes: 148814_._15_._peg_._1031 or 148814_._15_._peg_._600

3. ATP:D-glucose 6-phosphotransferase, EC 2.7.1.1, 2.7.1.2
   ATP + D-Glucose <=> ADP + H+ + D-glucose-6-phosphate  (cytosol)
   Genes: 148814_._15_._peg_._744

Subsystem: Streptomycin biosynthesis